Sucrose Metabolism in Bradyrhizobium diazoefficiens USDA 110
Subsystem of Bradyrhizobium japonicum USDA 110 SEED model (ModelSEED/ProjectNotebooks), a genome-scale metabolic model of Bradyrhizobium diazoefficiens USDA 110. It holds 4 reactions and 4 genes.

1. ATP:D-glucose 6-phosphotransferase (rxn01169), EC 2.7.1.1
   ATP + beta-D-Glucose <=> ADP + beta-D-Glucose 6-phosphate  (cytosol)
   Genes: peg.4550 or peg.4658

2. ATP:alpha-D-glucose-1-phosphate adenyltransferase (rxn00695), EC 2.7.7.27
   ATP + Glucose-1-phosphate <=> PPi + ADPglucose  (cytosol)
   Genes: peg.6458

3. UTP:alpha-D-glucose-1-phosphate uridylyltransferase (rxn00213), EC 2.7.7.9
   UTP + Glucose-1-phosphate <=> PPi + UDP-glucose  (cytosol)
   Genes: peg.1499

4. ATP:D-glucose 6-phosphotransferase (rxn00216), EC 2.7.1.1
   ATP + D-Glucose <=> ADP + D-glucose-6-phosphate  (cytosol)
   Genes: peg.4550 or peg.4658